Model Exported from COBRA Toolbox (emilpaulitz/PCM): MetaCyc:D-galactose degradation I (Leloir pathway)
Organism: Arabidopsis thaliana
5 reactions and 5 genes.

1. Phosphoglucomutase (PGM_h), EC 5.4.2.2
   beta-D-glucose 6-phosphate ⇌ Glucose 1-phosphate  (chloroplast)
   Genes: CFC21_056434 or lcl_CM022221.1_prot_KAF7047511.1_617 or lcl_CM022222.1_prot_KAF7052336.1_577

2. alpha-D-glucose 1,6-phosphomutase (R08639), EC 5.4.2.2
   2 H+, proton + Glucose 1-phosphate ⇌ D-Glucose 6-phosphate  (chloroplast)
   Genes: CFC21_056434

3. UDP-glucose:alpha-D-galactose-1-phosphate uridylyltransferase (R00955), EC 2.7.7.12
   UDP-Glucose + alpha-D-Galactose 1-phosphate ⇌ UDP-alpha-D-galactose + 2 H+, proton + Glucose 1-phosphate  (chloroplast)
   Note: Evidence and GPR from Uniprot or BRENDA

4. UDPG epimerase (UGE_h), EC 5.1.3.2
   UDP-Glucose ⇌ UDP-alpha-D-galactose  (chloroplast)

5. ATP:alpha-D-galactose 1-phosphotransferase (R01092), EC 2.7.1.6
   Adenosine 5-triphosphate + H+, proton + alpha-D-Galactose ⇌ Adenosine 5-diphosphate + alpha-D-Galactose 1-phosphate  (chloroplast)
   Genes: Potri.008G102800 or Potri.010G148100
   Note: Evidence and GPR from Uniprot or BRENDA

Genes: CFC21_056434, lcl_CM022221.1_prot_KAF7047511.1_617, lcl_CM022222.1_prot_KAF7052336.1_577, Potri.008G102800, Potri.010G148100